One subsystem of KBase model GCF_001750165.1, a genome-scale metabolic model of Pseudoalteromonas luteoviolacea: 6 reactions and 5 genes.
The model file names no subsystems; reactions are grouped by the subsystem or pathway that their identifiers have in BiGG, VMH, KEGG or MetaCyc, so a group may be only a fragment of its pathway.

1. 5,10-methylenetetrahydrofolate:NADP+ oxidoreductase, EC 1.5.1.5
   NADP + 5-10-Methylenetetrahydrofolate <-> NADPH + 5-10-Methenyltetrahydrofolate  (cytosol)
   Genes: S4054249_RS16955

2. 5,10-Methenyltetrahydrofolate 5-hydrolase(decyclizing), EC 3.5.4.9
   H2O + 5-10-Methenyltetrahydrofolate <-> H+ + 10-Formyltetrahydrofolate  (cytosol)
   Genes: S4054249_RS16955

3. 5-Formyltetrahydrofolate cyclo-ligase (ADP-forming), EC 6.3.3.2
   ATP + 5-Formyltetrahydrofolate -> ADP + Phosphate + 5-10-Methenyltetrahydrofolate  (cytosol)
   Genes: S4054249_RS04880

4. 5,6,7,8-Tetrahydrofolate:NADP+ oxidoreductase, EC 1.5.1.3
   NADP + Tetrahydrofolate <-> NADPH + H+ + Dihydrofolate  (cytosol)
   Genes: S4054249_RS20255 or (S4054249_RS03310 and S4054249_RS23555)

5. Dihydrofolate:NADP+ oxidoreductase, EC 1.5.1.3
   NADP + Dihydrofolate <-> NADPH + H+ + Folate  (cytosol)
   Genes: S4054249_RS20255 or (S4054249_RS03310 and S4054249_RS23555)

6. 5-methyltetrahydrofolate:NADP+ oxidoreductase, EC 1.5.1.20
   NADPH + H+ + 5-10-Methylenetetrahydrofolate -> NADP + 5-Methyltetrahydrofolate  (cytosol)

Subsystem: One carbon pool by folate